One subsystem of blankName (QuantitativeBiology/ai-hackathon-humangem), a genome-scale metabolic model of Homo sapiens: 68 reactions and 9 genes.

reaction | equation | compartment | EC | gene rule | PMID
Propanoyl-CoA hydrolase | H2O + propanoyl-CoA => CoA + H+ + propanoate | cytosol | 3.1.2.2 | ACOT7 | 11013297, 11013297
Lauroyl-CoA hydrolase | H2O + lauroyl-CoA => CoA + H+ + lauric acid | cytosol | 3.1.2.2 | ACOT1 or ACOT7 or BAAT or ACOT13 | -
Tridecanoyl-CoA hydrolase | H2O + tridecanoyl-CoA => CoA + H+ + tridecylic acid | cytosol | 3.1.2.2 | ACOT1 or ACOT7 or BAAT or ACOT13 | -
Myristoyl-CoA hydrolase | H2O + myristoyl-CoA => CoA + H+ + myristic acid | cytosol | 3.1.2.2 | ACOT1 or ACOT7 or BAAT or ACOT13 or THEM4 | -
(9E)-tetradecenoyl-CoA hydrolase | (9E)-tetradecenoyl-CoA + H2O => (9E)-tetradecenoic acid + CoA + H+ | cytosol | 3.1.2.2 | ACOT1 or ACOT7 or BAAT or ACOT13 or THEM4 | -
(7Z)-tetradecenoyl-CoA hydrolase | (7Z)-tetradecenoyl-CoA + H2O => (7Z)-tetradecenoic acid + CoA + H+ | cytosol | 3.1.2.2 | ACOT1 or ACOT7 or BAAT or ACOT13 or THEM4 | -
5-tetradecenoyl-CoA hydrolase | 5-tetradecenoyl-CoA + H2O => CoA + H+ + physeteric acid | cytosol | 3.1.2.2 | ACOT1 or ACOT7 or BAAT or ACOT13 or THEM4 | -
Pentadecanoyl-CoA hydrolase | H2O + pentadecanoyl-CoA => CoA + H+ + pentadecylic acid | cytosol | 3.1.2.2 | ACOT1 or ACOT7 or BAAT or ACOT13 or THEM4 | -
Palmitoyl-CoA hydrolase | H2O + palmitoyl-CoA => CoA + H+ + palmitate | cytosol | 3.1.2.2 | ACOT1 or ACOT7 or BAAT or ACOT13 or THEM4 | -
Palmitoleoyl-CoA hydrolase | H2O + palmitoleoyl-CoA => CoA + H+ + palmitolate | cytosol | 3.1.2.2 | ACOT1 or ACOT7 or BAAT or ACOT13 or THEM4 | -
7-hexadecenoyl-CoA hydrolase | 7-hexadecenoyl-CoA + H2O => 7-palmitoleic acid + CoA + H+ | cytosol | 3.1.2.2 | ACOT1 or ACOT7 or BAAT or ACOT13 or THEM4 | -
Heptadecanoyl-CoA hydrolase | H2O + heptadecanoyl-CoA => CoA + H+ + margaric acid | cytosol | 3.1.2.2 | ACOT1 or ACOT7 or BAAT or ACOT13 or THEM4 | -
(10Z)-heptadecenoyl-CoA hydrolase | (10Z)-heptadecenoyl-CoA + H2O => (10Z)-heptadecenoic acid + CoA + H+ | cytosol | 3.1.2.2 | ACOT1 or ACOT7 or BAAT or ACOT13 or THEM4 | -
9-heptadecenoyl-CoA hydrolase | 9-heptadecenoyl-CoA + H2O => 9-heptadecylenic acid + CoA + H+ | cytosol | 3.1.2.2 | ACOT1 or ACOT7 or BAAT or ACOT13 or THEM4 | -
Stearoyl-CoA hydrolase | H2O + stearoyl-CoA => CoA + H+ + stearate | cytosol | 3.1.2.2 | ACOT1 or ACOT7 or BAAT or ACOT13 or THEM4 | 10092594, 9153233, 16103133, 16940157, 16103133, 16940157, 10578051, 16103133, 16940157, 16103133, 16940157, 16103133, 16940157, 16940157
(13Z)-octadecenoyl-CoA hydrolase | (13Z)-octadecenoyl-CoA + H2O => (13Z)-octadecenoic acid + CoA + H+ | cytosol | 3.1.2.2 | ACOT1 or ACOT7 or BAAT or ACOT13 or THEM4 | -
Cis-vaccenoyl-CoA hydrolase | cis-vaccenoyl-CoA + H2O => cis-vaccenic acid + CoA + H+ | cytosol | 3.1.2.2 | ACOT1 or ACOT7 or BAAT or ACOT13 or THEM4 | -
Oleoyl-CoA hydrolase | H2O + oleoyl-CoA => CoA + H+ + oleate | cytosol | 3.1.2.2 | ACOT1 or ACOT7 or BAAT or ACOT13 or THEM4 | -
(9E)-octadecenoyl-CoA hydrolase | (9E)-octadecenoyl-CoA + H2O => CoA + elaidate + H+ | cytosol | 3.1.2.2 | ACOT1 or ACOT7 or BAAT or ACOT13 or THEM4 | -
(7Z)-octadecenoyl-CoA hydrolase | (7Z)-octadecenoyl-CoA + H2O => (7Z)-octadecenoic acid + CoA + H+ | cytosol | 3.1.2.2 | ACOT1 or ACOT7 or BAAT or ACOT13 or THEM4 | -
(6Z,9Z)-octadecadienoyl-CoA hydrolase | (6Z,9Z)-octadecadienoyl-CoA + H2O => (6Z,9Z)-octadecadienoic acid + CoA + H+ | cytosol | 3.1.2.2 | ACOT1 or ACOT7 or BAAT or ACOT13 or THEM4 | -
Nonadecanoyl-CoA hydrolase | H2O + nonadecanoyl-CoA => CoA + H+ + nonadecylic acid | cytosol | 3.1.2.2 | ACOT1 or BAAT or ACOT6 | -
Eicosanoyl-CoA hydrolase | eicosanoyl-CoA + H2O => CoA + eicosanoate + H+ | cytosol | 3.1.2.2 | ACOT1 or BAAT or ACOT6 | 10092594, 9153233, 16103133, 16940157, 16103133, 16940157, 10578051, 16103133, 16940157, 16103133, 16940157, 16103133, 16940157, 16940157
(13Z)-eicosenoyl-CoA hydrolase | (13Z)-eicosenoyl-CoA + H2O => (13Z)-eicosenoic acid + CoA + H+ | cytosol | 3.1.2.2 | ACOT1 or BAAT or ACOT6 | -
(11Z)-eicosenoyl-CoA hydrolase | (11Z)-eicosenoyl-CoA + H2O => cis-gondoic acid + CoA + H+ | cytosol | 3.1.2.2 | ACOT1 or BAAT or ACOT6 | -
9-eicosenoyl-CoA hydrolase | 9-eicosenoyl-CoA + H2O => 9-eicosenoic acid + CoA + H+ | cytosol | 3.1.2.2 | ACOT1 or BAAT or ACOT6 | -
(8Z,11Z)-eicosadienoyl-CoA hydrolase | (8Z,11Z)-eicosadienoyl-CoA + H2O => 8,11-eicosadienoic acid + CoA + H+ | cytosol | 3.1.2.2 | ACOT1 or BAAT or ACOT6 | -
(5Z,8Z,11Z)-eicosatrienoyl-CoA hydrolase | (5Z,8Z,11Z)-eicosatrienoyl-CoA + H2O => CoA + H+ + mead acid | cytosol | 3.1.2.2 | ACOT1 or BAAT or ACOT6 | -
Heneicosanoyl-CoA hydrolase | H2O + heneicosanoyl-CoA => CoA + H+ + heneicosanoic acid | cytosol | 3.1.2.2 | BAAT or ACOT6 | -
Docosanoyl-CoA hydrolase | docosanoyl-CoA + H2O => behenic acid + CoA + H+ | cytosol | 3.1.2.2 | BAAT or ACOT6 | 10092594, 9153233, 16103133, 16940157, 16103133, 16940157, 10578051, 16103133, 16940157, 16103133, 16940157, 16103133, 16940157, 16940157
(13Z)-docosenoyl-CoA hydrolase | (13Z)-docosenoyl-CoA + H2O => cis-erucic acid + CoA + H+ | cytosol | 3.1.2.2 | BAAT or ACOT6 | -
(11Z)-docosenoyl-CoA hydrolase | (11Z)-docosenoyl-CoA + H2O => cis-cetoleic acid + CoA + H+ | cytosol | 3.1.2.2 | BAAT or ACOT6 | -
Tricosanoyl-CoA hydrolase | H2O + tricosanoyl-CoA => CoA + H+ + tricosanoic acid | cytosol | 3.1.2.2 | BAAT or ACOT6 | -
Tetracosenoyl-CoA hydrolase | H2O + tetracosanoyl-CoA => CoA + H+ + lignocerate | cytosol | 3.1.2.2 | BAAT or ACOT6 | 10092594, 9153233, 16103133, 16940157, 16103133, 16940157, 10578051, 16103133, 16940157, 16103133, 16940157, 16103133, 16940157, 16940157
(15Z)-tetracosenoyl-CoA hydrolase | (15Z)-tetracosenoyl-CoA + H2O => CoA + H+ + nervonic acid | cytosol | 3.1.2.2 | BAAT or ACOT6 | -
Hexacosanoyl-CoA hydrolase | H2O + hexacosanoyl-CoA => cerotic acid + CoA + H+ | cytosol | 3.1.2.2 | BAAT or ACOT6 | -
Hexacosenoyl-CoA hydrolase | H2O + hexacosenoyl-CoA => CoA + H+ + ximenic acid | cytosol | 3.1.2.2 | BAAT or ACOT6 | -
Linolenoyl-CoA hydrolase | H2O + linolenoyl-CoA => CoA + H+ + linolenate | cytosol | 3.1.2.2 | ACOT1 or ACOT7 or BAAT | -
(6Z,9Z,12Z,15Z)-octadecatetraenoyl-CoA hydrolase | (6Z,9Z,12Z,15Z)-octadecatetraenoyl-CoA + H2O => CoA + H+ + stearidonic acid | cytosol | 3.1.2.2 | ACOT1 or ACOT7 or BAAT | -
(8Z,11Z,14Z,17Z)-eicosatetraenoyl-CoA hydrolase | (8Z,11Z,14Z,17Z)-eicosatetraenoyl-CoA + H2O => CoA + H+ + omega-3-arachidonic acid | cytosol | 3.1.2.2 | ACOT1 or BAAT or ACOT6 | -
(5Z,8Z,11Z,14Z,17Z)-eicosapentaenoyl-CoA hydrolase | (5Z,8Z,11Z,14Z,17Z)-eicosapentaenoyl-CoA + H2O => CoA + EPA + H+ | cytosol | 3.1.2.2 | ACOT1 or BAAT or ACOT6 | -
(7Z,10Z,13Z,16Z,19Z)-docosapentaenoyl-CoA hydrolase | (7Z,10Z,13Z,16Z,19Z)-docosapentaenoyl-CoA + H2O => CoA + DPA + H+ | cytosol | 3.1.2.2 | BAAT or ACOT6 | -
(9Z,12Z,15Z,18Z,21Z)-tetracosapentaenoyl-CoA hydrolase | (9Z,12Z,15Z,18Z,21Z)-tetracosapentaenoyl-CoA + H2O => (9Z,12Z,15Z,18Z,21Z)-TPA + CoA + H+ | cytosol | 3.1.2.2 | BAAT or ACOT6 | -
(6Z,9Z,12Z,15Z,18Z,21Z)-tetracosahexaenoyl-CoA hydrolase | (6Z,9Z,12Z,15Z,18Z,21Z)-tetracosahexaenoyl-CoA + H2O => (6Z,9Z,12Z,15Z,18Z,21Z)-THA + CoA + H+ | cytosol | 3.1.2.2 | BAAT or ACOT6 | -
(4Z,7Z,10Z,13Z,16Z,19Z)-docosahexaenoyl-CoA hydrolase | (4Z,7Z,10Z,13Z,16Z,19Z)-docosahexaenoyl-CoA + H2O => CoA + DHA + H+ | cytosol | 3.1.2.2 | BAAT or ACOT6 | -
(11Z,14Z,17Z)-eicosatrienoyl-CoA hydrolase | (11Z,14Z,17Z)-eicosatrienoyl-CoA + H2O => (11Z,14Z,17Z)-eicosatrienoic acid + CoA + H+ | cytosol | 3.1.2.2 | ACOT1 or ACOT7 or BAAT | -
13,16,19-docosatrienoyl-CoA hydrolase | 13,16,19-docosatrienoyl-CoA + H2O => 13,16,19-docosatrienoic acid + CoA + H+ | cytosol | 3.1.2.2 | BAAT or ACOT6 | -
10,13,16,19-docosatetraenoyl-CoA hydrolase | 10,13,16,19-docosatetraenoyl-CoA + H2O => 10,13,16,19-docosatetraenoic acid + CoA + H+ | cytosol | 3.1.2.2 | BAAT or ACOT6 | -
12,15,18,21-tetracosatetraenoyl-CoA hydrolase | 12,15,18,21-tetracosatetraenoyl-CoA + H2O => 12,15,18,21-tetracosatetraenoic acid + CoA + H+ | cytosol | 3.1.2.2 | BAAT or ACOT6 | -
Linoleoyl-CoA hydrolase | H2O + linoleoyl-CoA => CoA + H+ + linoleate | cytosol | 3.1.2.2 | ACOT1 or ACOT7 or BAAT or ACOT13 or THEM4 | -
Gamma-linolenoyl-CoA hydrolase | gamma-linolenoyl-CoA + H2O => CoA + gamma-linolenate + H+ | cytosol | 3.1.2.2 | ACOT1 or ACOT7 or BAAT or ACOT13 or THEM4 | -
Dihomo-gamma-linolenoyl-CoA hydrolase | dihomo-gamma-linolenoyl-CoA + H2O => CoA + dihomo-gamma-linolenate + H+ | cytosol | 3.1.2.2 | ACOT1 or ACOT7 or BAAT or ACOT13 or THEM4 | -
Arachidonyl-CoA hydrolase | arachidonyl-CoA + H2O => arachidonate + CoA + H+ | cytosol | 3.1.2.2 | ACOT1 or ACOT7 or BAAT or ACOT13 or THEM4 | -
(7Z,10Z,13Z,16Z)-docosatetraenoyl-CoA hydrolase | (7Z,10Z,13Z,16Z)-docosatetraenoyl-CoA + H2O => adrenic acid + CoA + H+ | cytosol | 3.1.2.2 | BAAT or ACOT6 | -
(9Z,12Z,15Z,18Z)-tetracosatetraenoyl-CoA hydrolase | (9Z,12Z,15Z,18Z)-tetracosatetraenoyl-CoA + H2O => (9Z,12Z,15Z,18Z)-TTA + CoA + H+ | cytosol | 3.1.2.2 | BAAT or ACOT6 | -
(6Z,9Z,12Z,15Z,18Z)-tetracosapentaenoyl-CoA hydrolase | (6Z,9Z,12Z,15Z,18Z)-tetracosapentaenoyl-CoA + H2O => (6Z,9Z,12Z,15Z,18Z)-TPA + CoA + H+ | cytosol | 3.1.2.2 | BAAT or ACOT6 | -
(4Z,7Z,10Z,13Z,16Z)-docosapentaenoyl-CoA hydrolase | (4Z,7Z,10Z,13Z,16Z)-docosapentaenoyl-CoA + H2O => (4Z,7Z,10Z,13Z,16Z)-DPA + CoA + H+ | cytosol | 3.1.2.2 | BAAT or ACOT6 | -
(11Z,14Z)-eicosadienoyl-CoA hydrolase | (11Z,14Z)-eicosadienoyl-CoA + H2O => (11Z,14Z)-eicosadienoic acid + CoA + H+ | cytosol | 3.1.2.2 | ACOT1 or BAAT or ACOT6 | -
(13Z,16Z)-docosadienoyl-CoA hydrolase | (13Z,16Z)-docosadienoyl-CoA + H2O => (13Z,16Z)-docosadienoic acid + CoA + H+ | cytosol | 3.1.2.2 | BAAT or ACOT6 | -
10,13,16-docosatrienoyl-CoA hydrolase | 10,13,16-docosatrienoyl-CoA + H2O => 10,13,16-docosatriynoic acid + CoA + H+ | cytosol | 3.1.2.2 | BAAT or ACOT6 | -
Propanoyl-CoA hydrolase (peroxisomal) | H2O + propanoyl-CoA => CoA + H+ + propanoate | peroxisome | 3.1.2.2 | ACOT8 or ACOT4 | 11013297, 11013297
Acetyl-CoA hydrolase (peroxisomal) | acetyl-CoA + H2O => acetate + CoA + H+ | peroxisome | 3.1.2.27 | ACOT8 or ACOT4 | 10092594, 16756494
Formyl-CoA hydrolase | formyl-CoA + H2O => CoA + formate + H+ | peroxisome | - | - | 9166898
Formyl-CoA hydrolase | formyl-CoA + H2O => CoA + formate + H+ | cytosol | - | - | 9166898
Butyryl-CoA hydrolase | butyryl-CoA + H2O => butyrate + CoA + H+ | cytosol | 3.1.2.2 | ACOT12 | -
Octanoyl-CoA hydrolase | H2O + octanoyl-CoA => CoA + H+ + octanoic acid | cytosol | 3.1.2.2 | ACOT7 | -
Decanoyl-CoA hydrolase | decanoyl-CoA + H2O => CoA + decanoic acid + H+ | cytosol | 3.1.2.2 | ACOT7 | -
Undecanoyl-CoA hydrolase | H2O + undecanoyl-CoA => CoA + H+ + undecylic acid | cytosol | 3.1.2.2 | ACOT7 | -

Subsystem: Acyl-CoA hydrolysis